# Cardiolipin Biosynthesis CL(14:0/i-17:0/i-22:0/24:0) (SMP0634877)

Organism: Rattus norvegicus
Category: Metabolite Pathway / Metabolic
Propagated by homology from SMP0203972

## Description
Cardiolipin (CL) is an important component of the inner mitochondrial membrane where it constitutes about 20% of the total lipid composition. It is essential for the optimal function of numerous enzymes that are involved in mitochondrial energy metabolism (Wikipedia). Cardiolipin biosynthesis occurs mainly in the mitochondria, but there also exists an alternative synthesis route for CDP-diacylglycerol that takes place in the endoplasmic reticulum. This second route may supplement this pathway. All membrane-localized enzymes are coloured dark green in the image. First, dihydroxyacetone phosphate (or glycerone phosphate) from glycolysis is used by the cytosolic enzyme glycerol-3-phosphate dehydrogenase [NAD(+)] to synthesize sn-glycerol 3-phosphate. Second, the mitochondrial outer membrane enzyme glycerol-3-phosphate acyltransferase esterifies an acyl-group to the sn-1 position of sn-glycerol 3-phosphate to form 1-acyl-sn-glycerol 3-phosphate (lysophosphatidic acid or LPA). Third, the enzyme 1-acyl-sn-glycerol-3-phosphate acyltransferase converts LPA into phosphatidic acid (PA or 1,2-diacyl-sn-glycerol 3-phosphate) by esterifying an acyl-group to the sn-2 position of the glycerol backbone. PA is then transferred to the inner mitochondrial membrane to continue cardiolipin synthesis. Fourth, magnesium-dependent phosphatidate cytidylyltransferase catalyzes the conversion of PA into CDP-diacylglycerol. Fifth, CDP-diacylglycerol--glycerol-3-phosphate 3-phosphatidyltransferase synthesizes phosphatidylglycerophosphate (PGP). Sixth, phosphatidylglycerophosphatase and protein-tyrosine phosphatase dephosphorylates PGP to form phosphatidylglycerol (PG). Last, cardiolipin synthase catalyzes the synthesis of cardiolipin by transferring a phosphatidyl group from a second CDP-diacylglycerol to PG. It requires a divalent metal cation cofactor.

## References
PMID 15057822, PMID 22673903, PMID 15489334, PMID 15632090